Phosphonate and phosphinate metabolism in Pseudomonas putida KT2440
Subsystem of 260223_iJN1463_updated_6 (AzizBenA/iJN1463_plastic_producer), a genome-scale metabolic model of Pseudomonas putida KT2440. It holds 4 reactions and 3 genes.
The model file names no subsystems; reactions are grouped by the subsystem or pathway that their identifiers have in BiGG, VMH, KEGG or MetaCyc, so a group may be only a fragment of its pathway.

- 2-Aminoethylphosphonate + Pyruvate <=> L-Alanine + Phosphonoacetaldehyde in the cytosol. 2 aminoethylphosphonate pyruvate transaminase, encoded by phnW.
- NADH + O2 + Phosphonoacetaldehyde <=> H2O + NAD+ + Phosphonoacetate in the cytosol. Phosphonoaldehyde dehydrogenase   NADH, no gene assigned.
- H2O + Phosphonoacetate => Acetate + Phosphate in the cytosol. Phosphonoacetate hydrolase, encoded by yjdM.
- H2O + Phosphonoacetaldehyde => Acetaldehyde + Phosphate in the cytosol. Phosphonoacetaldehyde hydrolase, encoded by phnX.